AGORA2 Campylobacter jejuni subsp jejuni H22082: Inositol phosphate metabolism
Organism: Campylobacter jejuni subsp jejuni H22082
5 reactions and 6 genes.

1. 1-Phosphatidyl-1D-Myo-Inositol-3, 4-Bisphosphate 4-Phosphohydrolase, EC 3.1.3.66
   H2O + 1-phosphatidyl-1D-myo-inositol 3,4-bisphosphate(5-) => 1-phosphatidyl-1D-myo-inositol 3-phosphate(3-) + phosphate  (cytosol)
   Genes: CJJH22082_RS0107735

2. Inositol-1, 4, 5-Trisphosphate 3-Kinase
   ATP + 1D-myo-inositol 1,4,5-trisphosphate(6-) => ADP + H+ + 1D-myo-inositol 1,3,4,5-tetrakisphosphate(8-)  (cytosol)
   Genes: CJJH22082_RS0107965 or WP_002852582.1

3. Inositol-3, 4-Bisphosphate 4-Phosphatase, EC 3.1.3.66
   H2O + 1D-myo-Inositol 3,4-bisphosphate => 1D-myo-inositol 3-phosphate(2-) + phosphate  (cytosol)
   Genes: CJJH22082_RS0107735

4. myo-Inositol-hexakisphosphate 6-phosphohydrolase
   H2O + myo-inositol hexakisphosphate(12-) <=> myo-inositol 1,3,4,5,6-pentakisphosphate(10-) + phosphate  (cytosol)
   Genes: CJJH22082_RS0100775 or CJJH22082_RS0101875

5. ATP:1-phosphatidyl-1D-myo-inositol-4-phosphate 5-phosphotransferase
   ATP + 1-phosphatidyl-1D-myo-inositol 4-phosphate(3-) <=> ADP + H+ + phosphatidylinositol 4,5-bisphosphate  (cytosol)
   Genes: WP_002868690.1

Genes: CJJH22082_RS0107735, CJJH22082_RS0107965, WP_002852582.1, CJJH22082_RS0100775, CJJH22082_RS0101875, WP_002868690.1